# De Novo Triacylglycerol Biosynthesis TG(16:0/18:3(6Z,9Z,12Z)/22:5(7Z,10Z,13Z,16Z,19Z)) (SMP0074028, PW075044)

Organism: Bos taurus
Category: Metabolic

## Steps
1. NADH + Dihydroxyacetone phosphate + Hydrogen Ion => NAD + Glycerol 3-phosphate; catalyst: Glycerol-3-phosphate dehydrogenase [NAD(+)], cytoplasmic (GPD1)
2. Palmityl-CoA + Glycerol 3-phosphate => Coenzyme A + LPA(16:0/0:0); catalyst: Dihydroxyacetone phosphate acyltransferase (GNPAT)
3. Transport: LPA(16:0/0:0) [Mitochondrial Outer Membrane] => LPA(16:0/0:0) [Endoplasmic Reticulum Membrane]
4. LPA(16:0/0:0) + gamma-Linolenoyl-CoA => Coenzyme A + PA(16:0/18:3(6Z,9Z,12Z)); catalyst: 1-acyl-sn-glycerol-3-phosphate acyltransferase alpha (AGPAT1)
5. PA(16:0/18:3(6Z,9Z,12Z)) + Water => DG(16:0/18:3(6Z,9Z,12Z)/0:0) + Phosphate; catalyst: Lipin 1 (LPIN1)
6. Clupanodonoyl-CoA + DG(16:0/18:3(6Z,9Z,12Z)/0:0) => Coenzyme A + TG(16:0/18:3(6Z,9Z,12Z)/22:5(7Z,10Z,13Z,16Z,19Z)); catalyst: Diacylglycerol O-acyltransferase 1 (DGAT1)

## Linked pathways
Glycolysis via Dihydroxyacetone phosphate

## Proteins
Glycerol-3-phosphate dehydrogenase [NAD(+)], cytoplasmic (GPD1, Q5EA88); Dihydroxyacetone phosphate acyltransferase (GNPAT, A4IF87); Lipin 1 (LPIN1, E1BPE8); Diacylglycerol O-acyltransferase 1 (DGAT1, Q8MK44); 1-acyl-sn-glycerol-3-phosphate acyltransferase alpha (AGPAT1, Q95JH2)

## Metabolites
Clupanodonoyl-CoA; Coenzyme A; DG(16:0/18:3(6Z,9Z,12Z)/0:0); Dihydroxyacetone phosphate; Glycerol 3-phosphate; Hydrogen Ion; LPA(16:0/0:0); NAD; NADH; PA(16:0/18:3(6Z,9Z,12Z)); Palmityl-CoA; Phosphate; TG(16:0/18:3(6Z,9Z,12Z)/22:5(7Z,10Z,13Z,16Z,19Z)); Water; gamma-Linolenoyl-CoA

## Summary
A triglyceride (TG, triacylglycerol, TAG, or triacylglyceride) is an ester derived from glycerol and three fatty acids. Triglycerides are the main constituents of body fat in humans and other animals, as well as vegetable fat. They are also present in the blood to enable the bidirectional transference of adipose fat and blood glucose from the liver, and are a major component of human skin oils (Wikipedia). De novo biosynthesis of triglycerides is also known as the phosphatidic acid pathway, and it is mainly associated with the liver and adipose tissue. All membrane-localized enzymes are coloured dark green in the image. First, dihydroxyacetone phosphate (or glycerone phosphate) from glycolysis is used by the cytosolic enzyme glycerol-3-phosphate dehydrogenase [NAD(+)] to synthesize sn-glycerol 3-phosphate. Second, the mitochondrial outer membrane enzyme glycerol-3-phosphate acyltransferase esterifies an acyl-group to the sn-1 position of sn-glycerol 3-phosphate to form 1-acyl-sn-glycerol 3-phosphate (lysophosphatidic acid or LPA). The next three steps are localized to the endoplasmic reticulum membrane. The enzyme 1-acyl-sn-glycerol-3-phosphate acyltransferase converts LPA into phosphatidic acid (1,2-diacyl-sn-glycerol 3-phosphate) by esterifying an acyl-group to the sn-2 position of the glycerol backbone. Next, magnesium-dependent phosphatidate phosphatase catalyzes the conversion of phosphatidic acid into diacylglycerol. Last, the enzyme diacylglycerol O-acyltransferase synthesizes triacylglycerol from diacylglycerol and a fatty acyl-CoA.